Riboflavin metabolism in Kitasatospora setae KM-6054
Subsystem of KBase model GCF_000269985.1, a genome-scale metabolic model of Kitasatospora setae KM-6054. It holds 9 reactions and 11 genes.
The model file names no subsystems; reactions are grouped by the subsystem or pathway that their identifiers have in BiGG, VMH, KEGG or MetaCyc, so a group may be only a fragment of its pathway.

1. D-ribulose 5-phosphate formate-lyase (L-3,4-dihydroxybutan-2-one 4-phosphate-forming) (rxn05040_c0), EC 4.1.99.12
   D-Ribulose5-phosphate -> Formate + H+ + 3-4-dihydroxy-2-butanone4-phosphate  (cytosol)
   Genes: KSE_RS12430 and KSE_RS05645 and KSE_RS29285 and KSE_RS31970
   KEGG R07281

2. 5-amino-6-(D-ribitylamino)uracil butanedionetransferase (rxn03080_c0), EC 2.5.1.78
   4--1-D-Ribitylamino-5-aminouracil + 3-4-dihydroxy-2-butanone4-phosphate <-> 2 H2O + Phosphate + H+ + 6-7-Dimethyl-8--1-D-ribityllumazine  (cytosol)
   Genes: KSE_RS05640
   KEGG R04457

3. 6,7-Dimethyl-8-(1-D-ribityl)lumazine:6,7-dimethyl-8-(1-D-ribityl)lumazine 2,3-butanediyltransferase (rxn00048_c0), EC 2.5.1.9
   H+ + 2 6-7-Dimethyl-8--1-D-ribityllumazine -> Riboflavin + 4--1-D-Ribitylamino-5-aminouracil  (cytosol)
   Genes: KSE_RS05655
   KEGG R00066

4. ATP:riboflavin 5'-phosphotransferase (rxn00392_c0), EC 2.7.1.26
   ATP + Riboflavin <-> ADP + FMN + H+  (cytosol)
   Genes: KSE_RS26270 and KSE_RS07300
   KEGG R00549

5. ATP:FMN adenylyltransferase (rxn00122_c0), EC 2.7.7.2
   ATP + FMN -> PPi + FAD  (cytosol)
   Genes: KSE_RS26270 and KSE_RS07300
   KEGG R00161

6. GTP 7,8-8,9-dihydrolase (diphosphate-forming) (rxn00300_c0), EC 3.5.4.25
   3 H2O + GTP -> PPi + Formate + 3 H+ + 2,5-Diamino-6-(5'-phosphoribosylamino)-4-pyrimidineone  (cytosol)
   Genes: KSE_RS12430 and KSE_RS05645 and KSE_RS29285 and KSE_RS31970
   KEGG R00425

7. 2,5-Diamino-6-hydroxy-4-(5-phosphoribosylamino)-pyrimidine 2-aminohydrolase (rxn02475_c0), EC 3.5.4.26
   H2O + H+ + 2,5-Diamino-6-(5'-phosphoribosylamino)-4-pyrimidineone -> NH3 + 5-Amino-6--5-phosphoribosylaminouracil  (cytosol)
   Genes: KSE_RS23710 and KSE_RS23705 and KSE_RS25785
   KEGG R03459

8. 5-amino-6-(5-phosphoribitylamino)uracil:NADP+ 1'-oxidoreductase (rxn02474_c0), EC 1.1.1.193
   NADP + 5-Amino-6--5-phosphoribitylaminouracil <-> NADPH + H+ + 5-Amino-6--5-phosphoribosylaminouracil  (cytosol)
   Genes: KSE_RS23710 and KSE_RS23705 and KSE_RS25785
   KEGG R03458

9. pyrimidine phosphatase (rxn05039_c0), EC 3.1.3.-, 3.1.3.104
   H2O + 5-Amino-6--5-phosphoribitylaminouracil -> Phosphate + 4--1-D-Ribitylamino-5-aminouracil  (cytosol)
   KEGG R07280

Genes: KSE_RS12430, KSE_RS05645, KSE_RS29285, KSE_RS31970, KSE_RS26270, KSE_RS07300, KSE_RS05640, KSE_RS05655, KSE_RS23710, KSE_RS23705, KSE_RS25785